Histidine metabolism in Escherichia coli O104 H4 str C236 11
Subsystem of AGORA2 Escherichia coli O104 H4 str C236 11, a genome-scale metabolic model of Escherichia coli O104 H4 str C236 11, version 2.01. It holds 16 reactions and 19 genes.

1. ATP phosphoribosyltransferase, EC 2.4.2.17
   ATP + 5-Phospho-alpha-D-ribose 1-diphosphate -> Diphosphate + 1-(5-Phosphoribosyl)-ATP  (cytosol)
   Genes: 1048256.3.2838_1.peg
   MetaNetX MNXR68424

2. phosphoribosyl-ATP pyrophosphatase, EC 3.6.1.31
   H2O + 1-(5-Phosphoribosyl)-ATP -> H+ + Diphosphate + 1-(5-Phosphoribosyl)-AMP  (cytosol)
   Genes: 1048256.3.2845_5_4.peg
   MetaNetX MNXR4426

3. phosphoribosyl-AMP cyclohydrolase, EC 3.5.4.19
   H2O + 1-(5-Phosphoribosyl)-AMP -> 1-(5-Phosphoribosyl)-5-[(5-phosphoribosylamino)methylideneamino]imidazole-4-carboxamide  (cytosol)
   Genes: 1048256.3.2845_5_4.peg
   MetaNetX MNXR4424

4. 1-(5-phosphoribosyl)-5-[(5-phosphoribosylamino)methylideneamino)imidazole-4-carboxamide isomerase, EC 5.3.1.16
   1-(5-Phosphoribosyl)-5-[(5-phosphoribosylamino)methylideneamino]imidazole-4-carboxamide <-> 5-[(5-phospho-1-deoxyribulos-1-ylamino)methylideneamino]-1-(5-phosphoribosyl)imidazole-4-carboxamide  (cytosol)
   Genes: 1048256.3.2843_6.peg
   MetaNetX MNXR4439

5. Imidazole-glycerol-3-phosphate synthase, EC 2.4.2.-
   L-glutamine + 5-[(5-phospho-1-deoxyribulos-1-ylamino)methylideneamino]-1-(5-phosphoribosyl)imidazole-4-carboxamide -> 5-Amino-1-(5-Phospho-D-ribosyl)imidazole-4-carboxamide + D-erythro-1-(Imidazol-4-yl)glycerol 3-phosphate + L-glutamate + H+  (cytosol)
   Genes: 1048256.3.2842_7.peg
   MetaNetX MNXR31741

6. imidazoleglycerol-phosphate dehydratase, EC 4.2.1.19
   D-erythro-1-(Imidazol-4-yl)glycerol 3-phosphate -> H2O + 3-(Imidazol-4-yl)-2-oxopropyl phosphate  (cytosol)
   Genes: 1048256.3.2841_11_8.peg
   MetaNetX MNXR3090

7. Histidinol-phosphate aminotransferase (EC 2.6.1.9)
   2-Oxoglutarate + L-Histidinol phosphate <-> L-glutamate + 3-(Imidazol-4-yl)-2-oxopropyl phosphate  (cytosol)
   Genes: 1048256.3.2840_9.peg
   MetaNetX MNXR31722

8. formimidoylglutamase, EC 3.5.3.8
   N-Formimidoyl-L-glutamate + H2O + H+ -> Formamide + L-glutamate  (cytosol)
   Genes: EUBG_RS0127235
   MetaNetX MNXR33152

9. histidinol-phosphatase, EC 3.1.3.15
   H2O + L-Histidinol phosphate -> L-Histidinol + phosphate  (cytosol)
   Genes: 1048256.3.2841_11_8.peg
   MetaNetX MNXR2969

10. histidinol dehydrogenase, EC 1.1.1.23
   H2O + L-Histidinol + 2 NAD+ -> 3 H+ + L-histidine + 2 NADH  (cytosol)
   Genes: 1048256.3.2839_15.peg
   MetaNetX MNXR2968

11. Histidine Decarboxylase, EC 4.1.1.22, 4.1.1.28
   H+ + L-histidine -> CO2 + Histamine  (cytosol)
   Genes: WP_001005579.1 or EUBG_RS01685
   Rhea 20843; KEGG R01167; MetaNetX MNXR100581

12. L-histidinol:NAD+ oxidoreductase
   L-Histidinol + NAD+ <-> H+ + L-Histidinal + NADH  (cytosol)
   Genes: (EUBG_RS11960 or WP_001386882.1) or (WP_001386882.1 or EUBG_RS11960)
   MetaNetX MNXR58251

13. L-histidinal:NAD+ oxidoreductase
   H2O + L-Histidinal + NAD+ -> 2 H+ + L-histidine + NADH  (cytosol)
   Genes: (WP_001386882.1 or EUBG_RS11960) or (WP_001386882.1 or EUBG_RS11960)
   MetaNetX MNXR59227

14. Imidazole Acetaldeyde Dehydrogenase, EC 1.2.1.3
   H2O + imidazole-4-acetaldehyde + NAD+ -> 2 H+ + imidazol-4-ylacetate + NADH  (cytosol)
   Genes: WP_000115944.1 or EUBG_RS29435 or WP_000183978.1 or WP_000153502.1 or WP_001075711.1
   Rhea 31062; KEGG R04065; MetaNetX MNXR95745

15. iad[c] amidohydrolase, EC 3.5.1.4
   H2O + Indole-3-acetamide -> indole-3-acetate + Ammonium  (cytosol)
   Genes: EUBG_RS22520
   MetaNetX MNXR81679

16. N-Formyl-L-aspartate amidohydrolase
   H2O + N-Formyl-L-aspartate <-> L-aspartate + Formate  (cytosol)
   Genes: EUBG_RS13640

Genes: 1048256.3.2838_1.peg, EUBG_RS0127235, WP_001005579.1, EUBG_RS01685, 1048256.3.2839_15.peg, EUBG_RS11960, WP_001386882.1, 1048256.3.2841_11_8.peg, 1048256.3.2840_9.peg, 1048256.3.2842_7.peg, WP_000115944.1, EUBG_RS29435, WP_000183978.1, WP_000153502.1, WP_001075711.1, EUBG_RS22520, EUBG_RS13640, 1048256.3.2845_5_4.peg, 1048256.3.2843_6.peg